Inositol phosphate metabolism in Azobacteroides pseudotrichonymphae genomovar. CFP2
Subsystem of Path2Models BMID000000141233, a genome-scale metabolic model of Azobacteroides pseudotrichonymphae genomovar. CFP2. It holds 1 reaction and 1 gene.
The model assigns no subsystems; reactions are grouped by the KEGG pathway of their KEGG reaction, so a group may be only a fragment of its pathway. Arrows are two-way because the pipeline did not curate directions.

reaction | equation | compartment | EC | gene rule | PMID
D-glyceraldehyde-3-phosphate aldose-ketose-isomerase | glycerone phosphate <=> D-glyceraldehyde 3-phosphate | intracellular | 5.3.1.1 | CFPG_654 | -